lane122s000532_bin.1.p (franciscozorrilla/soil_auxo): Lipids
Organism: an organism or community that the file does not name
12 reactions and 18 genes.
The model file names no subsystems; reactions are grouped by the subsystem or pathway that their identifiers have in BiGG, VMH, KEGG or MetaCyc, so a group may be only a fragment of its pathway.

reaction | equation | compartment | EC | gene rule | PMID
Acetyl CoA C acyltransferase  decanoyl CoA | Acetyl-CoA + Decanoyl CoA <-> 3-Oxododecanoyl-CoA + CoA | cytosol | 2.3.1.16 | NODE_2_length_1413223_cov_135_813849_106 | -
Acetyl CoA C acyltransferase  dodecanoyl CoA | Acetyl-CoA + Dodecanoyl CoA n C120CoA <-> 3-Oxotetradecanoyl-CoA + CoA | cytosol | - | NODE_2_length_1413223_cov_135_813849_106 | -
Acyl CoA dehydrogenase  2 methylbutnoyl CoA | 2 2-Methylbutanoyl-CoA + O2 -> 2 Trans-2-Methylbut-2-enoyl-CoA + 2 H2O | cytosol | 1.3.99.2 | NODE_2_length_1413223_cov_135_813849_105 or NODE_3_length_604838_cov_116_876490_601 or NODE_3_length_604838_cov_116_876490_83 | -
Acyl CoA dehydrogenase  decanoyl CoA | Decanoyl CoA + NAD+ <-> Trans-Dec-2-enoyl-CoA + H+ + NADH | cytosol | 1.3.99.3 | NODE_4_length_390096_cov_162_511842_215 or NODE_4_length_390096_cov_162_511842_216 | -
Acyl CoA dehydrogenase  dodecanoyl CoA | Dodecanoyl CoA n C120CoA + NAD+ <-> H+ + NADH + Trans Dodec 2 enoyl CoA | cytosol | - | NODE_4_length_390096_cov_162_511842_215 or NODE_4_length_390096_cov_162_511842_216 | -
3 hydroxyacyl CoA dehydratase  3 hydroxydodecanoyl CoA | (S)-3-Hydroxydodecanoyl-CoA <-> H2O + Trans Dodec 2 enoyl CoA | cytosol | 4.2.1.17, 4.2.1.74 | NODE_1_length_1542392_cov_147_430823_385 or NODE_3_length_604838_cov_116_876490_87 | -
Acyl-CoA dehydrogenase (hexadecanoyl-CoA) | NAD+ + Palmitoyl-CoA (n-C16:0CoA) <-> H+ + Trans-Hexadec-2-enoyl-CoA + NADH | cytosol | - | NODE_4_length_390096_cov_162_511842_215 or NODE_4_length_390096_cov_162_511842_216 | -
Enoyl CoA hydratase  bacterial | 2-Methylprop-2-enoyl-CoA + H2O + H+ <-> S 3 Hydroxyisobutyryl CoA C25H38N7O18P3S | cytosol | 4.2.1.17 | NODE_1_length_1542392_cov_147_430823_385 or NODE_3_length_604838_cov_116_876490_87 | -
3 hydroxyacyl CoA dehydrogenase  acetoacetyl CoA | Acetoacetyl-CoA + H+ + NADH <-> S 3 Hydroxybutyryl CoA + NAD+ | cytosol | 1.1.1.35 | NODE_2_length_1413223_cov_135_813849_107 or NODE_4_length_390096_cov_162_511842_214 | -
3 hydroxyacyl CoA dehydratase  3 hydroxybutanoyl CoA | S 3 Hydroxybutyryl CoA <-> Crotonoyl-CoA + H2O | cytosol | 4.2.1.150, 4.2.1.17, 4.2.1.55 | NODE_1_length_1542392_cov_147_430823_385 or NODE_3_length_604838_cov_116_876490_87 | -
3 hydroxyacyl CoA dehydrogenase | 3-Hydroxy-2-methylpropanoate + NAD+ -> H+ + S Methylmalonate semialdehyde + NADH | cytosol | - | NODE_2_length_1413223_cov_135_813849_107 | -
B-ketoacyl synthetase (n-C14:0) | Acetyl-CoA + 17 H+ + 6 Malonyl CoA + 12 NADPH -> 6 CO2 + 7 CoA + 5 H2O + 12 NADP+ + Tetradecanoate (n-C14:0) | cytosol | 2.3.1.41 | (NODE_1_length_1542392_cov_147_430823_1036 and NODE_1_length_1542392_cov_147_430823_1037 and NODE_2_length_1413223_cov_135_813849_302 and NODE_2_length_1413223_cov_135_813849_898 and NODE_4_length_390096_cov_162_511842_279) or (NODE_1_length_1542392_cov_147_430823_1036 and NODE_1_length_1542392_cov_147_430823_1037 and NODE_2_length_1413223_cov_135_813849_301 and NODE_2_length_1413223_cov_135_813849_302 and NODE_2_length_1413223_cov_135_813849_345 and NODE_3_length_604838_cov_116_876490_430) | -